PlantCoreMetabolism v2.0.0 (sshameer/Sorghum), a genome-scale metabolic model of an organism or community that the file does not name: subsystems with one or two reactions (part 1 of 2)

cholinebiosynthesisI, phosphatidylcholinebiosynthesisII, phosphatidylcholinebiosynthesisIV
- S-ADENOSYLMETHIONINE + 0.88 CPD-406 + 0.12 CPD-406 → ADENOSYL-HOMO-CYS + 0.88 CPD-5441 + 0.12 CPD-5441 in the cytoplasm. RXN-5642:NIL (EC 2.1.1.103), no gene assigned.

phosphatidylcholinebiosynthesisIV
- S-ADENOSYLMETHIONINE + 0.88 CPD-406 + 0.12 CPD-406 → ADENOSYL-HOMO-CYS + 0.88 CPD-5441 + 0.12 CPD-5441 in the cytoplasm. RXN-5642:NIL (EC 2.1.1.103), no gene assigned.

aerobicrespiration--electrondonorIII, aerobicrespiration--electrondonorII, NADHtocytochromeless_thanigreater_thanboless_than/igreater_thanoxidaseelectrontransfer, NADHtocytochromeless_thanigreater_thanbdless_than/igreater_thanoxidaseelectrontransfer, NAD/NADHphosphorylationanddephosphorylation
- 5 H+ [mitochondrion] + UBIQUINONE [mitochondrion innermembrane interacting with cristal space] + NADH [mitochondrion] → NAD [mitochondrion] + 4 H+ [mitochondrial intermembrane space] + UBIQUINOL [mitochondrion innermembrane interacting with cristal space]. NADH-DEHYDROG-A-RXN:NADH dehydrogenase (ubiquinone) (EC 1.6.5.3), no gene assigned.
- UBIQUINONE [mitochondrion innermembrane interacting with inter membrane space] + NADH [mitochondrion] + 5 H+ [mitochondrion] → 4 H+ [cytoplasm] + NAD [mitochondrion] + UBIQUINOL [mitochondrion innermembrane interacting with inter membrane space]. NADH-DEHYDROG-A-RXN:NADH dehydrogenase (ubiquinone) (EC 1.6.5.3), no gene assigned.

NADHtocytochromeless thanigreater thanbdless than/igreater thanoxidaseelectrontransfer
- 5 H+ [mitochondrion] + UBIQUINONE [mitochondrion innermembrane interacting with cristal space] + NADH [mitochondrion] → NAD [mitochondrion] + 4 H+ [mitochondrial intermembrane space] + UBIQUINOL [mitochondrion innermembrane interacting with cristal space]. NADH-DEHYDROG-A-RXN:NADH dehydrogenase (ubiquinone) (EC 1.6.5.3), no gene assigned.
- UBIQUINONE [mitochondrion innermembrane interacting with inter membrane space] + NADH [mitochondrion] + 5 H+ [mitochondrion] → 4 H+ [cytoplasm] + NAD [mitochondrion] + UBIQUINOL [mitochondrion innermembrane interacting with inter membrane space]. NADH-DEHYDROG-A-RXN:NADH dehydrogenase (ubiquinone) (EC 1.6.5.3), no gene assigned.

NADHtocytochromeless thanigreater thanboless than/igreater thanoxidaseelectrontransfer
- 5 H+ [mitochondrion] + UBIQUINONE [mitochondrion innermembrane interacting with cristal space] + NADH [mitochondrion] → NAD [mitochondrion] + 4 H+ [mitochondrial intermembrane space] + UBIQUINOL [mitochondrion innermembrane interacting with cristal space]. NADH-DEHYDROG-A-RXN:NADH dehydrogenase (ubiquinone) (EC 1.6.5.3), no gene assigned.
- UBIQUINONE [mitochondrion innermembrane interacting with inter membrane space] + NADH [mitochondrion] + 5 H+ [mitochondrion] → 4 H+ [cytoplasm] + NAD [mitochondrion] + UBIQUINOL [mitochondrion innermembrane interacting with inter membrane space]. NADH-DEHYDROG-A-RXN:NADH dehydrogenase (ubiquinone) (EC 1.6.5.3), no gene assigned.

polyhydroxybutyratebiosynthesis, mevalonatepathway
- ACETOACETYL-COA + CO-A → 2 ACETYL-COA in the peroxisome. ACETYL-COA-ACETYLTRANSFER-RXN:Acetyl-CoA C-acetyltransferase (EC 2.3.1.9), no gene assigned.

mevalonatepathway
- ACETOACETYL-COA + CO-A → 2 ACETYL-COA in the peroxisome. ACETYL-COA-ACETYLTRANSFER-RXN:Acetyl-CoA C-acetyltransferase (EC 2.3.1.9), no gene assigned.

polyhydroxybutyratebiosynthesis
- ACETOACETYL-COA + CO-A → 2 ACETYL-COA in the peroxisome. ACETYL-COA-ACETYLTRANSFER-RXN:Acetyl-CoA C-acetyltransferase (EC 2.3.1.9), no gene assigned.

glycinebiosynthesisIII
- L-ALPHA-ALANINE + Glyoxalate → Pyruvate + Glycine in the peroxisome. ALANINE--GLYOXYLATE-AMINOTRANSFERASE-RXN:Alanine--glyoxylate aminotransferase (EC 2.6.1.44), no gene assigned.

Rubiscoshunt, Calvin-Benson-Basshamcycle
- RIBULOSE-5P + 0.1 aATP + 0.9 ATP → 0.9 H+ + D-RIBULOSE-15-P2 + 0.8 ADP + 0.2 aADP in the plastid. PHOSPHORIBULOKINASE-RXN:Phosphoribulokinase (EC 2.7.1.19), no gene assigned.
- H2O + CARBON-DIOXIDE + D-RIBULOSE-15-P2 → 2 3-Phosphoglycerate + 2 H+ in the plastid. RIBULOSE-BISPHOSPHATE-CARBOXYLASE-RXN:Ribulose-bisphosphate carboxylase (EC 4.1.1.39), no gene assigned.

superpathwayofglyoxylatecycle, TCAcyclevariationIII(eukaryotic), TCAcyclevariationIV
- H2O + Fumarate ⇌ L-Malate in the mitochondrion. FUMHYDR-RXN:Fumarate hydratase (EC 4.2.1.2), no gene assigned.
- H2O + Fumarate ⇌ L-Malate in the cytoplasm. FUMHYDR-RXN:Fumarate hydratase (EC 4.2.1.2), no gene assigned.

methylerythritolphosphatepathway
- 0.21 HYDROXY-METHYL-BUTENYL-DIP + 2 Reduced_ferredoxins + 2 H+ + 0.79 HYDROXY-METHYL-BUTENYL-DIP → 0.21 CPD-4211 + H2O + 2 Oxidized_ferredoxins + 0.79 CPD-4211 in the plastid. RXN0-884:NIL (EC 1.17.1.2), no gene assigned.
- 2 H+ + 0.21 HYDROXY-METHYL-BUTENYL-DIP + 2 Reduced_ferredoxins + 0.79 HYDROXY-METHYL-BUTENYL-DIP → 2 Oxidized_ferredoxins + H2O + 0.21 DELTA3-ISOPENTENYL-PP + 0.79 DELTA3-ISOPENTENYL-PP in the plastid. ISPH2-RXN:NIL (EC 1.17.1.2), no gene assigned.

starchbiosynthesis, glycogenbiosynthesisI(fromADP-D-Glucose)
- 0.45 H+ + 0.1 aATP + GLC-1-P + 0.9 ATP → ADP-D-GLUCOSE + 0.45 bPPI + 0.55 PPi in the plastid. GLUC1PADENYLTRANS-RXN:Glucose-1-phosphate adenylyltransferase (EC 2.7.7.27), no gene assigned.
- ADP-D-GLUCOSE → 0.8 H+ + 0.2 aADP + STARCH + 0.8 ADP in the plastid. GLYCOGENSYN-RXN:Starch (bacterial glycogen) synthase (EC 2.4.1.21), no gene assigned.

glycogenbiosynthesisI(fromADP-D-Glucose)
- 0.45 H+ + 0.1 aATP + GLC-1-P + 0.9 ATP → ADP-D-GLUCOSE + 0.45 bPPI + 0.55 PPi in the plastid. GLUC1PADENYLTRANS-RXN:Glucose-1-phosphate adenylyltransferase (EC 2.7.7.27), no gene assigned.
- ADP-D-GLUCOSE → 0.8 H+ + 0.2 aADP + STARCH + 0.8 ADP in the plastid. GLYCOGENSYN-RXN:Starch (bacterial glycogen) synthase (EC 2.4.1.21), no gene assigned.

fructandegradation
- H2O + FRUCTAN → FRU in the vacuole. RXN-1841:NIL (EC 3.2.1.80), no gene assigned.

glycolateandglyoxylatedegradationII, glyoxylatecycle
- H2O + Glyoxalate + ACETYL-COA → L-Malate + CO-A + H+ in the peroxisome. MALSYN-RXN:NIL (EC 2.3.3.9), no gene assigned.

glycolateandglyoxylatedegradationII
- H2O + Glyoxalate + ACETYL-COA → L-Malate + CO-A + H+ in the peroxisome. MALSYN-RXN:NIL (EC 2.3.3.9), no gene assigned.

less thanigreater thanmyoless than/igreater than-inositolbiosynthesis
- GLC-6-P → 1-L-MYO-INOSITOL-1-P in the cytoplasm. MYO-INOSITOL-1-PHOSPHATE-SYNTHASE-RXN:myo-inositol-1-phosphate synthase (EC 5.5.1.4), no gene assigned.
- 1-L-MYO-INOSITOL-1-P + 0.3 H+ + H2O → 0.3 aPi + 0.7 Pi + MYO-INOSITOL in the cytoplasm. MYO-INOSITOL-1OR-4-MONOPHOSPHATASE-RXN:Myo-inositol-1(or 4)-monophosphatase (EC 3.1.3.25), no gene assigned.

ureadegradationII
- 2 H+ + Urea + H2O → CARBON-DIOXIDE + 2 NH3 in the cytoplasm. UREASE-RXN:Urease (EC 3.5.1.5), no gene assigned.

tetrapyrrolebiosynthesisI, tRNAchargingpathway
- 0.35 aATP + GLT_tRNAs + H+ + 0.65 ATP + L-Glutamate → 0.35 aPPI + Charged GLT tRNAs + AMP + 0.65 PPi in the cytoplasm. GLURS-RXN:Glutamate--tRNA ligase (EC 6.1.1.17), no gene assigned.

tetrapyrrolebiosynthesisI
- 0.35 aATP + GLT_tRNAs + H+ + 0.65 ATP + L-Glutamate → 0.35 aPPI + Charged GLT tRNAs + AMP + 0.65 PPi in the cytoplasm. GLURS-RXN:Glutamate--tRNA ligase (EC 6.1.1.17), no gene assigned.

glutamatedegradationIV, 4-aminobutyratedegradationI
- 2-KETOGLUTARATE + 4-AMINO-BUTYRATE → L-Glutamate + SUCC-S-ALD in the mitochondrion. GABATRANSAM-RXN:4-aminobutyrate aminotransferase (EC 2.6.1.19), no gene assigned.
- NAD + H2O + SUCC-S-ALD → 2 H+ + Succinate + NADH in the mitochondrion. SUCCINATE-SEMIALDEHYDE-DEHYDROGENASE-RXN:Succinate-semialdehyde dehydrogenase (EC 1.2.1.24), no gene assigned.

4-aminobutyratedegradationI
- 2-KETOGLUTARATE + 4-AMINO-BUTYRATE → L-Glutamate + SUCC-S-ALD in the mitochondrion. GABATRANSAM-RXN:4-aminobutyrate aminotransferase (EC 2.6.1.19), no gene assigned.
- NAD + H2O + SUCC-S-ALD → 2 H+ + Succinate + NADH in the mitochondrion. SUCCINATE-SEMIALDEHYDE-DEHYDROGENASE-RXN:Succinate-semialdehyde dehydrogenase (EC 1.2.1.24), no gene assigned.

CDP-diacylglycerolbiosynthesisII
- ACYL-SN-GLYCEROL-3P + Fatty-acid-ACP → ACP + L-PHOSPHATIDATE in the plastid. 1-ACYLGLYCEROL-3-P-ACYLTRANSFER-RXN:1-acylglycerol-3-phosphate O-acyltransferase (EC 2.3.1.51), no gene assigned.
- H+ + DIHYDROXY-ACETONE-PHOSPHATE + NADH → GLYCEROL-3P + NAD in the cytoplasm. GLYC3PDEHYDROGBIOSYN-RXN:Glycerol-3-phosphate dehydrogenase (NAD(P)+) (EC 1.1.1.94), no gene assigned.

isoleucinebiosynthesisI(fromthreonine), hypoglycinbiosynthesis
- L-Threonine → NH3 + 2-OXOBUTANOATE in the plastid. THREDEHYD-RXN:Threonine dehydratase (EC 4.3.1.19), no gene assigned.

hypoglycinbiosynthesis
- L-Threonine → NH3 + 2-OXOBUTANOATE in the plastid. THREDEHYD-RXN:Threonine dehydratase (EC 4.3.1.19), no gene assigned.

GDP-mannosebiosynthesisI, colanicacidbuildingblocksbiosynthesis, D-mannosedegradation, ascorbatebiosynthesisI(L-galactosepathway), mannitoldegradationII, GDP-mannosemetabolism, GDP-mannosebiosynthesisII
- FRUCTOSE-6P ⇌ MANNOSE-6P in the cytoplasm. MANNPISOM-RXN:Mannose-6-phosphate isomerase (EC 5.3.1.8), no gene assigned.

GDP-mannosemetabolism
- FRUCTOSE-6P ⇌ MANNOSE-6P in the cytoplasm. MANNPISOM-RXN:Mannose-6-phosphate isomerase (EC 5.3.1.8), no gene assigned.
- MANNOSE-1P + 0.35 aGTP + 0.65 GTP + H+ → GDP-MANNOSE + 0.35 aPPI + 0.65 PPi in the cytoplasm. 2.7.7.13-RXN:Mannose-1-phosphate guanylyltransferase, no gene assigned.

mannitoldegradationII
- FRUCTOSE-6P ⇌ MANNOSE-6P in the cytoplasm. MANNPISOM-RXN:Mannose-6-phosphate isomerase (EC 5.3.1.8), no gene assigned.

D-mannosedegradation
- FRUCTOSE-6P ⇌ MANNOSE-6P in the cytoplasm. MANNPISOM-RXN:Mannose-6-phosphate isomerase (EC 5.3.1.8), no gene assigned.

ascorbatebiosynthesisI(L-galactosepathway)
- FRUCTOSE-6P ⇌ MANNOSE-6P in the cytoplasm. MANNPISOM-RXN:Mannose-6-phosphate isomerase (EC 5.3.1.8), no gene assigned.
- MANNOSE-1P + 0.35 aGTP + 0.65 GTP + H+ → GDP-MANNOSE + 0.35 aPPI + 0.65 PPi in the cytoplasm. 2.7.7.13-RXN:Mannose-1-phosphate guanylyltransferase, no gene assigned.

pyrimidineribonucleotidesinterconversion, salvagepathwaysofpyrimidineribonucleotides
- 0.21 CTP + 0.8 ADP + 0.79 CTP + 0.2 aADP ⇌ 0.1 aATP + 0.9 ATP + 0.1 H+ + 0.21 CDP + 0.79 CDP in the plastid. CDPKIN-RXN:NIL (EC 2.7.4.6), no gene assigned.
- 0.1 aATP + 0.21 CDP + 0.1 H+ + 0.79 CDP + 0.9 ATP → 0.79 CTP + 0.2 aADP + 0.8 ADP + 0.21 CTP in the mitochondrion. CDPKIN-RXN:NIL (EC 2.7.4.6), no gene assigned.

salvagepathwaysofpyrimidineribonucleotides
- 0.21 CTP + 0.8 ADP + 0.79 CTP + 0.2 aADP ⇌ 0.1 aATP + 0.9 ATP + 0.1 H+ + 0.21 CDP + 0.79 CDP in the plastid. CDPKIN-RXN:NIL (EC 2.7.4.6), no gene assigned.
- 0.1 aATP + 0.21 CDP + 0.1 H+ + 0.79 CDP + 0.9 ATP → 0.79 CTP + 0.2 aADP + 0.8 ADP + 0.21 CTP in the mitochondrion. CDPKIN-RXN:NIL (EC 2.7.4.6), no gene assigned.

vitaminEbiosynthesis, tyrosinedegradationI
- 0.47 P-HYDROXY-PHENYLPYRUVATE + OXYGEN-MOLECULE + 0.53 P-HYDROXY-PHENYLPYRUVATE → 0.08 HOMOGENTISATE + 0.39 H+ + 0.92 Homogentisate + CARBON-DIOXIDE in the cytoplasm. 4-HYDROXYPHENYLPYRUVATE-DIOXYGENASE-RXN:NIL (EC 1.13.11.27), no gene assigned.

vitaminEbiosynthesis
- 0.47 P-HYDROXY-PHENYLPYRUVATE + OXYGEN-MOLECULE + 0.53 P-HYDROXY-PHENYLPYRUVATE → 0.08 HOMOGENTISATE + 0.39 H+ + 0.92 Homogentisate + CARBON-DIOXIDE in the cytoplasm. 4-HYDROXYPHENYLPYRUVATE-DIOXYGENASE-RXN:NIL (EC 1.13.11.27), no gene assigned.

nitratereductionII(assimilatory), nitratereductionVI(assimilatory)
- 6 Reduced_ferredoxins + Nitrite + 8 H+ → NH3 + 6 Oxidized_ferredoxins + 2 H2O in the plastid. FERREDOXIN--NITRITE-REDUCTASE-RXN:Ferredoxin--nitrite reductase (EC 1.7.7.1), no gene assigned.

lysinebiosynthesisVI, homoserinebiosynthesis
- 0.1 H+ + 0.1 aATP + L-ASPARTATE + 0.9 ATP → 0.2 aADP + 0.8 ADP + L-BETA-ASPARTYL-P in the plastid. ASPARTATEKIN-RXN:Aspartate kinase (EC 2.7.2.4), no gene assigned.
- L-BETA-ASPARTYL-P + H+ + NADPH → NADP + L-ASPARTATE-SEMIALDEHYDE + Pi in the plastid. ASPARTATE-SEMIALDEHYDE-DEHYDROGENASE-RXN:Aspartate-semialdehyde dehydrogenase (EC 1.2.1.11), no gene assigned.

ureacycle, citrullinebiosynthesis, argininedegradationI(arginasepathway), argininedegradationVII(arginase3pathway), argininedegradationVI(arginase2pathway)
- L-Arginine + H2O → L-ORNITHINE + Urea in the mitochondrion. ARGINASE-RXN:Arginase (EC 3.5.3.1), no gene assigned.

argininedegradationVII(arginase3pathway)
- L-Arginine + H2O → L-ORNITHINE + Urea in the mitochondrion. ARGINASE-RXN:Arginase (EC 3.5.3.1), no gene assigned.

prolinedegradationII
- NADP + 2 H2O + L-DELTA-PYRROLINE_5-CARBOXYLATE → L-Glutamate + H+ + NADPH in the mitochondrion. PYRROLINECARBDEHYDROG-RXN:NIL (EC 1.2.1.88), no gene assigned.

uratebiosynthesis, guanosinenucleotidesless_thanigreater_thandenovoless_than/igreater_thanbiosynthesis, purinedegradationI(aerobic), salvagepathwaysofpurinenucleosidesII(plant)
- H2O + 0.7 aIMP + 0.3 IMP + NAD → 0.07 aXANTHOSINE-5-PHOSPHATE + 1.63 H+ + NADH + 0.93 XANTHOSINE-5-PHOSPHATE in the cytoplasm. IMP-DEHYDROG-RXN:NIL (EC 1.1.1.205), no gene assigned.

purinedegradationI(aerobic)
- H2O + 0.7 H+ + AMP → 0.3 IMP + NH3 + 0.7 aIMP in the cytoplasm. AMP-DEAMINASE-RXN:NIL (EC 3.5.4.6), no gene assigned.
- H2O + 0.7 aIMP + 0.3 IMP + NAD → 0.07 aXANTHOSINE-5-PHOSPHATE + 1.63 H+ + NADH + 0.93 XANTHOSINE-5-PHOSPHATE in the cytoplasm. IMP-DEHYDROG-RXN:NIL (EC 1.1.1.205), no gene assigned.

uratebiosynthesis
- H2O + 0.7 aIMP + 0.3 IMP + NAD → 0.07 aXANTHOSINE-5-PHOSPHATE + 1.63 H+ + NADH + 0.93 XANTHOSINE-5-PHOSPHATE in the cytoplasm. IMP-DEHYDROG-RXN:NIL (EC 1.1.1.205), no gene assigned.

GDP-mannosebiosynthesisI, colanicacidbuildingblocksbiosynthesis, ascorbatebiosynthesisI(L-galactosepathway), GDP-mannosemetabolism, GDP-mannosebiosynthesisII
- MANNOSE-1P + 0.35 aGTP + 0.65 GTP + H+ → GDP-MANNOSE + 0.35 aPPI + 0.65 PPi in the cytoplasm. 2.7.7.13-RXN:Mannose-1-phosphate guanylyltransferase, no gene assigned.

formylTHFbiosynthesisI, formylTHFbiosynthesisII, folatetransformations, methioninebiosynthesisI
- 5-METHYL-THF + HOMO-CYS → L-Methionine + Tetrahydrofolate in the plastid. HOMOCYSMETB12-RXN:5-methyltetrahydrofolate--homocysteine S-methyltransferase (EC 2.1.1.13), no gene assigned.
- 5-METHYL-THF + HOMO-CYS → Tetrahydrofolate + L-Methionine in the cytoplasm. HOMOCYSMETB12-RXN:5-methyltetrahydrofolate--homocysteine S-methyltransferase (EC 2.1.1.13), no gene assigned.

glycolysisI, glycolysisIV(plantcytosol), formaldehydeassimilationIII(dihydroxyacetonecycle), Calvin-Benson-Basshamcycle
- Glyceraldehyde3-phosphate ⇌ DIHYDROXY-ACETONE-PHOSPHATE in the cytoplasm. TRIOSEPISOMERIZATION-RXN:Triosephosphate isomerase (EC 5.3.1.1), no gene assigned.
- Glyceraldehyde3-phosphate ⇌ DIHYDROXY-ACETONE-PHOSPHATE in the plastid. TRIOSEPISOMERIZATION-RXN:Triosephosphate isomerase (EC 5.3.1.1), no gene assigned.

methioninedegradationI(tohomocysteine), less_thanigreater_thanSless_than/igreater_than-adenosyl-L-methioninecycle
- ADENOSYL-HOMO-CYS + H2O → HOMO-CYS + Adenosine in the cytoplasm. ADENOSYLHOMOCYSTEINASE-RXN:Adenosylhomocysteinase (EC 3.3.1.1), no gene assigned.

methioninedegradationI(tohomocysteine)
- ADENOSYL-HOMO-CYS + H2O → HOMO-CYS + Adenosine in the cytoplasm. ADENOSYLHOMOCYSTEINASE-RXN:Adenosylhomocysteinase (EC 3.3.1.1), no gene assigned.
- 0.65 ATP + L-Methionine + H2O + 0.35 aATP → 0.3 aPi + 0.7 H+ + S-ADENOSYLMETHIONINE + 0.7 Pi + 0.65 PPi + 0.35 aPPI in the cytoplasm. S-ADENMETSYN-RXN:Methionine adenosyltransferase (EC 2.5.1.6), no gene assigned.

less thanigreater thanSless than/igreater than-adenosyl-L-methioninecycle
- ADENOSYL-HOMO-CYS + H2O → HOMO-CYS + Adenosine in the cytoplasm. ADENOSYLHOMOCYSTEINASE-RXN:Adenosylhomocysteinase (EC 3.3.1.1), no gene assigned.
- 0.65 ATP + L-Methionine + H2O + 0.35 aATP → 0.3 aPi + 0.7 H+ + S-ADENOSYLMETHIONINE + 0.7 Pi + 0.65 PPi + 0.35 aPPI in the cytoplasm. S-ADENMETSYN-RXN:Methionine adenosyltransferase (EC 2.5.1.6), no gene assigned.

coniferinmetabolism
- UDP_GLUCOSE + CONIFERYL-ALCOHOL + 0.5 H+ → 0.5 aUDP + CPD-1777 + 0.5 UDP in the cytoplasm. 2.4.1.111-RXN:Coniferyl-alcohol glucosyltransferase, no gene assigned.
- H2O + CPD-1777 → CONIFERYL-ALCOHOL + beta-D-Glucose in the cytoplasm. CONIFERIN-BETA-GLUCOSIDASE-RXN:Coniferin β-glucosidase (EC 3.2.1.126), no gene assigned.

pyruvatefermentationtoethanolII, oxidativeethanoldegradationI
- Ethanol + NAD ⇌ Acetaldehyde + H+ + NADH in the cytoplasm. ALCOHOL-DEHYDROG-RXN:NIL (EC 1.1.1.1), no gene assigned.

pyruvatefermentationtoethanolII
- Ethanol + NAD ⇌ Acetaldehyde + H+ + NADH in the cytoplasm. ALCOHOL-DEHYDROG-RXN:NIL (EC 1.1.1.1), no gene assigned.

methioninedegradationI(tohomocysteine), S-adenosylmethioninebiosynthesis, ethylenebiosynthesisfrommethionine, less_thanigreater_thanSless_than/igreater_than-adenosyl-L-methioninecycle, 2'-deoxymugineicacidphytosiderophorebiosynthesis
- 0.65 ATP + L-Methionine + H2O + 0.35 aATP → 0.3 aPi + 0.7 H+ + S-ADENOSYLMETHIONINE + 0.7 Pi + 0.65 PPi + 0.35 aPPI in the cytoplasm. S-ADENMETSYN-RXN:Methionine adenosyltransferase (EC 2.5.1.6), no gene assigned.

2'-deoxymugineicacidphytosiderophorebiosynthesis
- 0.65 ATP + L-Methionine + H2O + 0.35 aATP → 0.3 aPi + 0.7 H+ + S-ADENOSYLMETHIONINE + 0.7 Pi + 0.65 PPi + 0.35 aPPI in the cytoplasm. S-ADENMETSYN-RXN:Methionine adenosyltransferase (EC 2.5.1.6), no gene assigned.

S-adenosylmethioninebiosynthesis
- 0.65 ATP + L-Methionine + H2O + 0.35 aATP → 0.3 aPi + 0.7 H+ + S-ADENOSYLMETHIONINE + 0.7 Pi + 0.65 PPi + 0.35 aPPI in the cytoplasm. S-ADENMETSYN-RXN:Methionine adenosyltransferase (EC 2.5.1.6), no gene assigned.

ethylenebiosynthesisfrommethionine
- 0.65 ATP + L-Methionine + H2O + 0.35 aATP → 0.3 aPi + 0.7 H+ + S-ADENOSYLMETHIONINE + 0.7 Pi + 0.65 PPi + 0.35 aPPI in the cytoplasm. S-ADENMETSYN-RXN:Methionine adenosyltransferase (EC 2.5.1.6), no gene assigned.

TCAcyclevariationIII(eukaryotic), TCAcyclevariationIV
- 0.2 aADP + 0.8 ADP + Pi + SUC-COA → Succinate + CO-A + 0.1 aATP + 0.9 ATP + 0.1 H+ in the mitochondrion. SUCCCOASYN-RXN:Succinate--CoA ligase (ADP-forming) (EC 6.2.1.5), no gene assigned.

glycolysisI, gluconeogenesis, formaldehydeassimilationIII(dihydroxyacetonecycle), Calvin-Benson-Basshamcycle
- H2O + 0.3 H+ + FRUCTOSE-16-DIPHOSPHATE → FRUCTOSE-6P + 0.7 Pi + 0.3 aPi in the cytoplasm. F16BDEPHOS-RXN:Fructose-bisphosphatase (EC 3.1.3.11), no gene assigned.
- H2O + FRUCTOSE-16-DIPHOSPHATE → Pi + FRUCTOSE-6P in the plastid. F16BDEPHOS-RXN:Fructose-bisphosphatase (EC 3.1.3.11), no gene assigned.

purinedegradationIII(anaerobic), purinedegradationII(anaerobic), formateoxidationtoCOless_thansubgreater_than2less_than/subgreater_than
- NAD + Formate → CARBON-DIOXIDE + NADH in the plastid. 1.2.1.2-RXN:NIL, no gene assigned.
- Formate + NAD → NADH + CARBON-DIOXIDE in the mitochondrion. 1.2.1.2-RXN:NIL, no gene assigned.

formateoxidationtoCOless thansubgreater than2less than/subgreater than
- NAD + Formate → CARBON-DIOXIDE + NADH in the plastid. 1.2.1.2-RXN:NIL, no gene assigned.
- Formate + NAD → NADH + CARBON-DIOXIDE in the mitochondrion. 1.2.1.2-RXN:NIL, no gene assigned.

sucrosebiosynthesis, glycogendegradationI, glycogendegradationII, starchbiosynthesis, starchdegradation, GDP-glucosebiosynthesis, sucrosedegradationIII, glucoseandglucose-1-phosphatedegradation
- GLC-1-P ⇌ GLC-6-P in the plastid. PHOSPHOGLUCMUT-RXN:|Phosphoglucomutase| (EC 5.4.2.2), no gene assigned.
- GLC-1-P ⇌ GLC-6-P in the cytoplasm. PHOSPHOGLUCMUT-RXN:|Phosphoglucomutase| (EC 5.4.2.2), no gene assigned.

glycogendegradationII
- GLC-1-P ⇌ GLC-6-P in the plastid. PHOSPHOGLUCMUT-RXN:|Phosphoglucomutase| (EC 5.4.2.2), no gene assigned.
- GLC-1-P ⇌ GLC-6-P in the cytoplasm. PHOSPHOGLUCMUT-RXN:|Phosphoglucomutase| (EC 5.4.2.2), no gene assigned.

Rubiscoshunt, glycolysisI, glycolysisIV(plantcytosol)
- 0.85 H+ + 0.5 ADP + 0.5 aADP + PHOSPHO-ENOL-PYRUVATE → 0.35 aATP + Pyruvate + 0.65 ATP in the cytoplasm. PEPDEPHOS-RXN:Pyruvate kinase (EC 2.7.1.40), no gene assigned.
- 0.9 H+ + PHOSPHO-ENOL-PYRUVATE + 0.2 aADP + 0.8 ADP → 0.1 aATP + Pyruvate + 0.9 ATP in the plastid. PEPDEPHOS-RXN:Pyruvate kinase (EC 2.7.1.40), no gene assigned.

isoleucinebiosynthesisI(fromthreonine), isoleucinebiosynthesisIV, isoleucinedegradationI, isoleucinedegradationII
- 2-KETOGLUTARATE + L-Isoleucine ⇌ L-Glutamate + 2-KETO-3-METHYL-VALERATE in the plastid. BRANCHED-CHAINAMINOTRANSFERILEU-RXN:Branched-chain amino acid aminotransferase (EC 2.6.1.42), no gene assigned.
- L-Isoleucine + 2-KETOGLUTARATE ⇌ L-Glutamate + 2-KETO-3-METHYL-VALERATE in the mitochondrion. BRANCHED-CHAINAMINOTRANSFERILEU-RXN:Branched-chain amino acid aminotransferase (EC 2.6.1.42), no gene assigned.

isoleucinedegradationII
- 2-KETOGLUTARATE + L-Isoleucine ⇌ L-Glutamate + 2-KETO-3-METHYL-VALERATE in the plastid. BRANCHED-CHAINAMINOTRANSFERILEU-RXN:Branched-chain amino acid aminotransferase (EC 2.6.1.42), no gene assigned.
- L-Isoleucine + 2-KETOGLUTARATE ⇌ L-Glutamate + 2-KETO-3-METHYL-VALERATE in the mitochondrion. BRANCHED-CHAINAMINOTRANSFERILEU-RXN:Branched-chain amino acid aminotransferase (EC 2.6.1.42), no gene assigned.

L-cysteinedegradationII
- H2O + L-Cysteine → H+ + Pyruvate + H2S + NH3 in the cytoplasm. LCYSDESULF-RXN:NIL (EC 4.4.1.1), no gene assigned.

gluconeogenesis, superpathwayofglyoxylatecycle
- 0.35 aATP + 0.15 H+ + OXALACETIC_ACID + 0.65 ATP → 0.5 ADP + 0.5 aADP + PHOSPHO-ENOL-PYRUVATE + CARBON-DIOXIDE in the cytoplasm. PEPCARBOXYKIN-RXN:Phosphoenolpyruvate carboxykinase (ATP) (EC 4.1.1.49), no gene assigned.

ureacycle, citrulline-nitricoxidecycle, argininebiosynthesisIII, argininebiosynthesisIV, argininebiosynthesisI, argininebiosynthesisII(acetylcycle)
- 0.9 ATP + 0.1 aATP + L-ASPARTATE + L-CITRULLINE → 1.55 H+ + AMP + 0.45 bPPI + L-ARGININO-SUCCINATE + 0.55 PPi in the plastid. ARGSUCCINSYN-RXN:argininosuccinate synthetase (EC 6.3.4.5), no gene assigned.
- L-ARGININO-SUCCINATE → 0.07 ARG + 0.93 L-Arginine + Fumarate + 0.07 H+ in the plastid. ARGSUCCINLYA-RXN:Argininosuccinate lyase (EC 4.3.2.1), no gene assigned.

citrulline-nitricoxidecycle
- 0.9 ATP + 0.1 aATP + L-ASPARTATE + L-CITRULLINE → 1.55 H+ + AMP + 0.45 bPPI + L-ARGININO-SUCCINATE + 0.55 PPi in the plastid. ARGSUCCINSYN-RXN:argininosuccinate synthetase (EC 6.3.4.5), no gene assigned.
- L-ARGININO-SUCCINATE → 0.07 ARG + 0.93 L-Arginine + Fumarate + 0.07 H+ in the plastid. ARGSUCCINLYA-RXN:Argininosuccinate lyase (EC 4.3.2.1), no gene assigned.

phenylalaninebiosynthesisII, tyrosinebiosynthesisII, tyrosinebiosynthesisIII
- L-Glutamate + Prephenate → 2-KETOGLUTARATE + CPD-659 in the plastid. PREPHENATE-TRANSAMINE-RXN:glutamate-prephenate aminotransferase (EC 2.6.1.79), no gene assigned.

tyrosinebiosynthesisIII
- Chorismate → Prephenate in the plastid. CHORISMATEMUT-RXN:Chorismate mutase (EC 5.4.99.5), no gene assigned.
- L-Glutamate + Prephenate → 2-KETOGLUTARATE + CPD-659 in the plastid. PREPHENATE-TRANSAMINE-RXN:glutamate-prephenate aminotransferase (EC 2.6.1.79), no gene assigned.

cellulosebiosynthesis
- UDP_GLUCOSE + 0.5 H+ → CELLULOSE + 0.5 aUDP + 0.5 UDP in the cytoplasm. CELLULOSE-SYNTHASE-UDP-FORMING-RXN:Cellulose synthase (UDP-forming) (EC 2.4.1.12), no gene assigned.

sulfatereductionI(assimilatory), sulfatereductionIII(dissimilatory), sulfiteoxidationIII, sulfatereductionII(assimilatory), sulfateactivationforsulfonation
- 0.1 aATP + Sulfate + 0.9 ATP + 0.45 H+ → 0.45 bPPI + 0.55 PPi + APS in the plastid. SULFATE-ADENYLYLTRANS-RXN:Sulfate adenylyltransferase (EC 2.7.7.4), no gene assigned.

sulfatereductionI(assimilatory)
- 0.1 aATP + Sulfate + 0.9 ATP + 0.45 H+ → 0.45 bPPI + 0.55 PPi + APS in the plastid. SULFATE-ADENYLYLTRANS-RXN:Sulfate adenylyltransferase (EC 2.7.7.4), no gene assigned.

sulfatereductionIII(dissimilatory)
- 0.1 aATP + Sulfate + 0.9 ATP + 0.45 H+ → 0.45 bPPI + 0.55 PPi + APS in the plastid. SULFATE-ADENYLYLTRANS-RXN:Sulfate adenylyltransferase (EC 2.7.7.4), no gene assigned.

sulfateactivationforsulfonation
- 0.1 aATP + Sulfate + 0.9 ATP + 0.45 H+ → 0.45 bPPI + 0.55 PPi + APS in the plastid. SULFATE-ADENYLYLTRANS-RXN:Sulfate adenylyltransferase (EC 2.7.7.4), no gene assigned.

sulfiteoxidationIII
- 0.1 aATP + Sulfate + 0.9 ATP + 0.45 H+ → 0.45 bPPI + 0.55 PPi + APS in the plastid. SULFATE-ADENYLYLTRANS-RXN:Sulfate adenylyltransferase (EC 2.7.7.4), no gene assigned.

gluconeogenesis, C4photosyntheticcarbonassimilationcycle
- L-Malate + NADP → Pyruvate + CARBON-DIOXIDE + NADPH in the plastid. MALIC-NADP-RXN:Malate dehydrogenase (oxaloacetate decarboxylating) (NADP+) (EC 1.1.1.40), no gene assigned.
- L-Malate + NADP → CARBON-DIOXIDE + NADPH + Pyruvate in the cytoplasm. MALIC-NADP-RXN:Malate dehydrogenase (oxaloacetate decarboxylating) (NADP+) (EC 1.1.1.40), no gene assigned.

asparaginedegradationI
- H2O + L-Asparagine → L-ASPARTATE + NH3 in the cytoplasm. ASPARAGHYD-RXN:Asparaginase (EC 3.5.1.1), no gene assigned.

Cholinebiosynthesis
- 0.87 PHOSPHORYL-ETHANOLAMINE + S-ADENOSYLMETHIONINE + 0.13 PHOSPHORYL-ETHANOLAMINE → ADENOSYL-HOMO-CYS + 0.01 H+ + 0.88 CPD-406 + 0.12 CPD-406 in the cytoplasm. 2.1.1.103-RXN, no gene assigned.

glycolateandglyoxylatedegradationI, photorespiration
- 0.1 aATP + Glycerate + 0.9 ATP → 0.9 H+ + 3-Phosphoglycerate + 0.8 ADP + 0.2 aADP in the plastid. GLY3KIN-RXN:Glycerate kinase (EC 2.7.1.31), no gene assigned.

glycolateandglyoxylatedegradationI
- 0.1 aATP + Glycerate + 0.9 ATP → 0.9 H+ + 3-Phosphoglycerate + 0.8 ADP + 0.2 aADP in the plastid. GLY3KIN-RXN:Glycerate kinase (EC 2.7.1.31), no gene assigned.

formylTHFbiosynthesisI, folatetransformations
- H2O + 10-FORMYL-THF → Tetrahydrofolate + H+ + Formate in the plastid. FORMYLTHFDEFORMYL-RXN:Formyltetrahydrofolate deformylase (EC 3.5.1.10), no gene assigned.

aerobicrespiration--electrondonorIII, aerobicrespiration--electrondonorII, superpathwayofglyoxylatecycle, TCAcyclevariationIII(eukaryotic), TCAcyclevariationIV
- Succinate [mitochondrion] + UBIQUINONE [mitochondrion innermembrane interacting with cristal space] → UBIQUINOL [mitochondrion innermembrane interacting with cristal space] + Fumarate [mitochondrion]. SUCCINATE-DEHYDROGENASE-UBIQUINONE-RXN:Succinate dehydrogenase (ubiquinone) (EC 1.3.5.1), no gene assigned.
- UBIQUINONE [mitochondrion innermembrane interacting with inter membrane space] + Succinate [mitochondrion] → Fumarate [mitochondrion] + UBIQUINOL [mitochondrion innermembrane interacting with inter membrane space]. SUCCINATE-DEHYDROGENASE-UBIQUINONE-RXN:Succinate dehydrogenase (ubiquinone) (EC 1.3.5.1), no gene assigned.

superpathwayofglycolysis,pyruvatedehydrogenase,TCA,andglyoxylatebypass, pyruvatefermentationtoacetateII
- NAD + Pyruvate + CO-A → CARBON-DIOXIDE + ACETYL-COA + NADH in the plastid. PYRUVDEH-RXN:NIL (EC 1.2.1.-), no gene assigned.
- CO-A + Pyruvate + NAD → ACETYL-COA + CARBON-DIOXIDE + NADH in the mitochondrion. PYRUVDEH-RXN:NIL (EC 1.2.1.-), no gene assigned.

andglyoxylatebypass
- NAD + Pyruvate + CO-A → CARBON-DIOXIDE + ACETYL-COA + NADH in the plastid. PYRUVDEH-RXN:NIL (EC 1.2.1.-), no gene assigned.
- CO-A + Pyruvate + NAD → ACETYL-COA + CARBON-DIOXIDE + NADH in the mitochondrion. PYRUVDEH-RXN:NIL (EC 1.2.1.-), no gene assigned.

TCA cycle I (prokaryotic)
- NAD + Pyruvate + CO-A → CARBON-DIOXIDE + ACETYL-COA + NADH in the plastid. PYRUVDEH-RXN:NIL (EC 1.2.1.-), no gene assigned.
- CO-A + Pyruvate + NAD → ACETYL-COA + CARBON-DIOXIDE + NADH in the mitochondrion. PYRUVDEH-RXN:NIL (EC 1.2.1.-), no gene assigned.

pyruvatedehydrogenase
- NAD + Pyruvate + CO-A → CARBON-DIOXIDE + ACETYL-COA + NADH in the plastid. PYRUVDEH-RXN:NIL (EC 1.2.1.-), no gene assigned.
- CO-A + Pyruvate + NAD → ACETYL-COA + CARBON-DIOXIDE + NADH in the mitochondrion. PYRUVDEH-RXN:NIL (EC 1.2.1.-), no gene assigned.

superpathwayofglycolysis
- NAD + Pyruvate + CO-A → CARBON-DIOXIDE + ACETYL-COA + NADH in the plastid. PYRUVDEH-RXN:NIL (EC 1.2.1.-), no gene assigned.
- CO-A + Pyruvate + NAD → ACETYL-COA + CARBON-DIOXIDE + NADH in the mitochondrion. PYRUVDEH-RXN:NIL (EC 1.2.1.-), no gene assigned.